Pyrimidine catabolism in Pseudomonas aeruginosa PAO1
Subsystem of paer (cdanielmachado/carveme), a genome-scale metabolic model of Pseudomonas aeruginosa PAO1. It holds 3 reactions and 2 genes.
The model file names no subsystems; reactions are grouped by the subsystem or pathway that their identifiers have in BiGG, VMH, KEGG or MetaCyc, so a group may be only a fragment of its pathway.

1. Dihydropyrimidinase (5,6-dihydrouracil), EC 3.5.2.2
   5,6-dihydrouracil + H2O → H+ + N-Carbamoyl-beta-alanine  (cytosol)

2. B-ureidopropionase, EC 3.5.1.6
   2 H+ + H2O + N-Carbamoyl-beta-alanine → Beta-Alanine + CO2 + Ammonium  (cytosol)
   Genes: PA0444

3. Dihydrouracil dehydrogenase (NADP), EC 1.3.1.2
   5,6-dihydrouracil + NADP+ ⇌ H+ + NADPH + Uracil  (cytosol)
   Genes: PA0439